AGORA2 Escherichia coli EC4203: Squalene and cholesterol synthesis
Organism: Escherichia coli EC4203
4 reactions and 7 genes.

reaction | equation | compartment | EC | gene rule | PMID
Diphosphomevalonate Decarboxylase, Cytosol | (R)-5-Diphosphomevalonate + ATP → ADP + Carbon dioxide + Isopentenyl diphosphate + hydrogenphosphate | cytosol | - | WP_000137640.1 | -
Isopentenyl-Diphosphate D-Isomerase | Isopentenyl diphosphate ⇌ Dimethylallyl diphosphate | cytosol | 5.3.3.2 | ECEC4203_RS08160 or WP_001192814.1 | -
(2E,6E)-farnesyl-diphosphate diphosphate-lyase(alpha-farnesene-forming) | Farnesyl diphosphate ⇌ alpha-Farnesene + Diphosphate | cytosol | - | WP_001297933.1 or ECEC4203_RS11105 | -
Mevalonate Kinase (ATP) Cytosol | ATP + (R)-mevalonate → (R)-5-phosphonatomevalonate(3-) + ADP + proton | cytosol | - | ECEC4203_RS10640 or WP_001219315.1 | -

Genes: WP_000137640.1, WP_001297933.1, ECEC4203_RS11105, ECEC4203_RS08160, WP_001192814.1, ECEC4203_RS10640, WP_001219315.1